Serotonin and melatonin biosynthesis in Homo sapiens
Subsystem of HOP62 (SysBioChalmers/EnzymeConstrained_humanModels), a genome-scale metabolic model of Homo sapiens. It holds 7 reactions and 12 genes.

- O2 + tetrahydrobiopterin + tryptophan → 4alpha-hydroxytetrahydrobiopterin + 5-hydroxy-L-tryptophan in the cytosol. HMR_4537 (EC 1.14.16.4), encoded by TPH1.
- 6-hydroxymelatonin + H+ ⇌ hydroxide + melatonin in the cytosol. HMR_4548 (EC 1.14.14.1), encoded by CYP1B1. PMID 12044950.
- H2O + O2 + serotonin → 5-hydroxyindoleacetaldehyde + H+ + H2O2 + NH3 in the cytosol. HMR_4558 (EC 1.4.3.4), encoded by MAOA.
- 5-hydroxyindoleacetaldehyde + H2O + NAD+ → 5-hydroxyindoleacetate + 2 H+ + NADH in the cytosol. HMR_4559 (EC 1.2.1.3), encoded by ALDH3A2 or ALDH2 or ALDH1B1 or ALDH9A1 or ALDH7A1. PMID 8155713, 8605195.
- 5-hydroxyindoleacetaldehyde + H2O + O2 → 5-hydroxyindoleacetate + H+ + H2O2 in the cytosol. HMR_4560 (EC 1.2.3.1), encoded by AOX1. PMID 11569919, 16143537.
- 5-hydroxyindoleacetaldehyde + H+ + NADPH ⇌ 5-hydroxytryptophol + NADP+ in the cytosol. HMR_4561 (EC 1.1.1.1), encoded by ADH5. PMID 10336614.
- 5-hydroxytryptophol + SAM → 5-methoxytryptophol + H+ + SAH in the cytosol. HMR_4563 (EC 2.1.1.6), encoded by COMT or LRRC51. PMID 7743212, 11821057.

Genes: TPH1, CYP1B1, MAOA, ALDH3A2, ALDH2, ALDH1B1, ALDH9A1, ALDH7A1, AOX1, ADH5, COMT, LRRC51